One subsystem of KBase model GCF_000219605.1, a genome-scale metabolic model of Stutzerimonas stutzeri: 3 reactions and 3 genes.
The model file names no subsystems; reactions are grouped by the subsystem or pathway that their identifiers have in BiGG, VMH, KEGG or MetaCyc, so a group may be only a fragment of its pathway.

reaction | equation | compartment | EC | gene rule | PMID
UDP-N-acetylmuramate:L-alanine ligase (ADP-forming) | ATP + L-Alanine + UDP-MurNAc => ADP + Phosphate + H+ + UDP-N-acetylmuramoyl-L-alanine | cytosol | 6.3.2.8 | PSTAB_RS04950 | -
UDP-N-acetylmuramoyl-L-alanine:D-glutamate ligase(ADP-forming) | ATP + D-Glutamate + UDP-N-acetylmuramoyl-L-alanine => ADP + Phosphate + H+ + UDP-N-acetylmuramoyl-L-alanyl-D-glutamate | cytosol | 6.3.2.9 | PSTAB_RS04935 | -
glutamate racemase | L-Glutamate <=> D-Glutamate | cytosol | 5.1.1.3 | PSTAB_RS16005 | -

Subsystem: D-Glutamine and D-glutamate metabolism